Organism: Methylococcus capsulatus
Category: Metabolite Pathway / Metabolic
Propagated by homology from SMP0000905

## Summary
The synthesis of amino sugars and nucleotide sugars starts with the phosphorylation of N-Acetylmuramic acid (MurNac) through its transport from the periplasmic space to the cytoplasm. Once in the cytoplasm, MurNac and water undergo a reversible reaction through a N-acetylmuramic acid 6-phosphate etherase, producing a D-lactic acid and N-Acetyl-D-Glucosamine 6-phosphate. This latter compound can also be introduced into the cytoplasm through a phosphorylating PTS permase in the inner membrane that allows for the transport of N-Acetyl-D-glucosamine from the periplasmic space. N-Acetyl-D-Glucosamine 6-phosphate can also be obtained from chitin dependent reactions. Chitin is hydrated through a bifunctional chitinase to produce chitobiose. This in turn gets hydrated by a beta-hexosaminidase to produce N-acetyl-D-glucosamine. The latter undergoes an atp dependent phosphorylation leading to the production of N-Acetyl-D-Glucosamine 6-phosphate. N-Acetyl-D-Glucosamine 6-phosphate is then be deacetylated in order to produce Glucosamine 6-phosphate through a N-acetylglucosamine-6-phosphate deacetylase. This compound can either be isomerized or deaminated into Beta-D-fructofuranose 6-phosphate through a glucosamine-fructose-6-phosphate aminotransferase and a glucosamine-6-phosphate deaminase respectively. Glucosamine 6-phosphate undergoes a reversible reaction to glucosamine 1 phosphate through a phosphoglucosamine mutase. This compound is then acetylated through a bifunctional protein glmU to produce a N-Acetyl glucosamine 1-phosphate. N-Acetyl glucosamine 1-phosphate enters the nucleotide sugar synthesis by reacting with UTP and hydrogen ion through a bifunctional protein glmU releasing pyrophosphate and a Uridine diphosphate-N-acetylglucosamine.This compound can either be isomerized into a UDP-N-acetyl-D-mannosamine or undergo a reaction with phosphoenolpyruvic acid through UDP-N-acetylglucosamine 1-carboxyvinyltransferase releasing a phosphate and a UDP-N-Acetyl-alpha-D-glucosamine-enolpyruvate. UDP-N-acetyl-D-mannosamine undergoes a NAD dependent dehydrogenation through a UDP-N-acetyl-D-mannosamine dehydrogenase, releasing NADH, a hydrogen ion and a UDP-N-Acetyl-alpha-D-mannosaminuronate, This compound is then used in the production of enterobacterial common antigens. UDP-N-Acetyl-alpha-D-glucosamine-enolpyruvate is reduced through a NADPH dependent UDP-N-acetylenolpyruvoylglucosamine reductase, releasing a NADP and a UDP-N-acetyl-alpha-D-muramate. The latter is also involved in the D-glutamine and D-glutamate metabolism.

Pathway: Amino Sugar and Nucleotide Sugar Metabolism I (SMP0435554)